A KEGG organism pathway
Organism: Mycobacterium ulcerans (Prokaryotes > Bacteria > Actinomycetota > Mycobacterium)
Projected from a reference pathway through KEGG orthologs, so not all of it need apply to this organism.

## Reactions
  Nitrite => Ammonia. Ammonia + 3 NAD+ + 2 H2O <=> Nitrite + 3 NADH + 3 H+ (R00787, EC 1.7.1.15). Catalysed by nitrite reductase (NADH) small subunit: nirD (MUL_1180).

The pathway described above: Nitrogen cycle - Mycobacterium ulcerans
KEGG pathway mul01310
Class: Pathway map

This map is essentially the same as map00910 Nitrogen metabolism, but an emphasis here is how chemical compounds are transformed as a biogeochemical cycle and how different microorganisms are involved in specific transformation processes represented by KEGG module M numbers. They include: nitrogen fixation of converting atmospheric nitrogen to ammonia by diazotrophs, such as Rhizobium and Klebsiella, nitrification or oxidation of ammonia to nitrite and nitrate by denitrifying bacteria, such as Nitrosospira, denitrification or reduction of nitrate ultimately to molecular nitrogen by denitrifying bacteria, such as Pseudomonas, dissimilatory nitrate reduction from nitrate to ammonia by many bacteria including Enterobacteria, and annamox or anaerobic ammonium oxidation for conversion of nitrite and ammonium ion directly to molecular nitrogen by certain Planctomycetota. In the nitrogen cycle, eukaryotes are involved only in the energy-consuming assimilatory nitrate reduction. More details of organism groups responsible for each transformation step can be viewed from Taxonomy mapping.
